Pathway: Metabolic pathways - Lactobacillus johnsonii DPC 6026 (part 1 of 3)
KEGG pathway ljh01100
Organism: Lactobacillus johnsonii DPC 6026 (Prokaryotes > Bacteria > Bacilli > Lactobacillus)
Projected from a reference pathway through KEGG orthologs, so not all of it need apply to this organism.
Class: Pathway map

## Lysine biosynthesis, acetyl-DAP pathway, aspartate => lysine (module M00525, complete in this genome)
Step 1: L-Aspartate <=> 4-Phospho-L-aspartate. ATP + L-Aspartate <=> ADP + 4-Phospho-L-aspartate (R00480, EC 2.7.2.4). Catalysed by aspartate kinase: LJP_1027.
Step 2: 4-Phospho-L-aspartate <=> L-Aspartate 4-semialdehyde. L-Aspartate 4-semialdehyde + Orthophosphate + NADP+ <=> 4-Phospho-L-aspartate + NADPH + H+ (R02291, EC 1.2.1.11). Catalysed by aspartate-semialdehyde dehydrogenase: LJP_1020c.
Step 3: L-Aspartate 4-semialdehyde <=> (2S,4S)-4-Hydroxy-2,3,4,5-tetrahydrodipicolinate. L-Aspartate 4-semialdehyde + Pyruvate <=> (2S,4S)-4-Hydroxy-2,3,4,5-tetrahydrodipicolinate + H2O (R10147, EC 4.3.3.7). Catalysed by 4-hydroxy-tetrahydrodipicolinate synthase: LJP_1023c.
Step 4: (2S,4S)-4-Hydroxy-2,3,4,5-tetrahydrodipicolinate <=> 2,3,4,5-Tetrahydrodipicolinate. 2,3,4,5-Tetrahydrodipicolinate + NAD+ + H2O <=> (2S,4S)-4-Hydroxy-2,3,4,5-tetrahydrodipicolinate + NADH + H+ (R04198, EC 1.17.1.8). Catalysed by 4-hydroxy-tetrahydrodipicolinate reductase: LJP_1022c. Alternatively: 2,3,4,5-Tetrahydrodipicolinate + NADP+ + H2O <=> (2S,4S)-4-Hydroxy-2,3,4,5-tetrahydrodipicolinate + NADPH + H+ (R04199, EC 1.17.1.8). Catalysed by 4-hydroxy-tetrahydrodipicolinate reductase: LJP_1022c.
Step 5: 2,3,4,5-Tetrahydrodipicolinate <=> N-Acetyl-L-2-amino-6-oxopimelate. 2,3,4,5-Tetrahydrodipicolinate + Acetyl-CoA + H2O <=> N-Acetyl-L-2-amino-6-oxopimelate + CoA (R04364, EC 2.3.1.89). Catalysed by tetrahydrodipicolinate N-acetyltransferase: LJP_1025c.
Step 6: N-Acetyl-L-2-amino-6-oxopimelate <=> N6-Acetyl-LL-2,6-diaminoheptanedioate. N6-Acetyl-LL-2,6-diaminoheptanedioate + 2-Oxoglutarate <=> N-Acetyl-L-2-amino-6-oxopimelate + L-Glutamate (R04467, EC 2.6.1.-). Catalysed by aminotransferase: LJP_0852c, LJP_1021c.
Step 7: N6-Acetyl-LL-2,6-diaminoheptanedioate <=> LL-2,6-Diaminoheptanedioate. N6-Acetyl-LL-2,6-diaminoheptanedioate + H2O <=> Acetate + LL-2,6-Diaminoheptanedioate (R02733, EC 3.5.1.47). Catalysed by N-acetyldiaminopimelate deacetylase: LJP_1024c.
Step 8: LL-2,6-Diaminoheptanedioate <=> meso-2,6-Diaminoheptanedioate (R02735, EC 5.1.1.7). Catalysed by diaminopimelate epimerase: LJP_1028.
Step 9: meso-2,6-Diaminoheptanedioate <=> L-Lysine. meso-2,6-Diaminoheptanedioate <=> L-Lysine + CO2 (R00451, EC 4.1.1.20). Catalysed by diaminopimelate decarboxylase: LJP_1026c.

## UDP-MurNAc biosynthesis, Fru-6P => UDP-MurNAc (module M00995, complete in this genome)
Step 1: D-Fructose 6-phosphate <=> D-Glucosamine 6-phosphate. L-Glutamine + D-Fructose 6-phosphate <=> L-Glutamate + D-Glucosamine 6-phosphate (R00768, EC 2.6.1.16). Catalysed by glutamine---fructose-6-phosphate transaminase (isomerizing): LJP_0640.
Step 2: D-Glucosamine 6-phosphate <=> alpha-D-Glucosamine 1-phosphate. alpha-D-Glucosamine 1-phosphate <=> D-Glucosamine 6-phosphate (R02060, EC 5.4.2.10). Catalysed by phosphoglucosamine mutase: LJP_1258c.
Step 3: alpha-D-Glucosamine 1-phosphate <=> N-Acetyl-alpha-D-glucosamine 1-phosphate. Acetyl-CoA + alpha-D-Glucosamine 1-phosphate <=> CoA + N-Acetyl-alpha-D-glucosamine 1-phosphate (R05332, EC 2.3.1.157). Catalysed by bifunctional UDP-N-acetylglucosamine pyrophosphorylase / glucosamine-1-phosphate N-acetyltransferase: LJP_0213.
Step 4: N-Acetyl-alpha-D-glucosamine 1-phosphate <=> UDP-N-acetyl-alpha-D-glucosamine. UTP + N-Acetyl-alpha-D-glucosamine 1-phosphate <=> Diphosphate + UDP-N-acetyl-alpha-D-glucosamine (R00416, EC 2.7.7.23). Catalysed by bifunctional UDP-N-acetylglucosamine pyrophosphorylase / glucosamine-1-phosphate N-acetyltransferase: LJP_0213.
Step 5: UDP-N-acetyl-alpha-D-glucosamine <=> UDP-N-acetyl-3-(1-carboxyvinyl)-D-glucosamine. Phosphoenolpyruvate + UDP-N-acetyl-alpha-D-glucosamine <=> UDP-N-acetyl-3-(1-carboxyvinyl)-D-glucosamine + Orthophosphate (R00660, EC 2.5.1.7). Catalysed by UDP-N-acetylglucosamine 1-carboxyvinyltransferase: LJP_0229.
Step 6: UDP-N-acetyl-3-(1-carboxyvinyl)-D-glucosamine <=> UDP-N-acetylmuramate. UDP-N-acetylmuramate + NAD+ <=> UDP-N-acetyl-3-(1-carboxyvinyl)-D-glucosamine + NADH + H+ (R03191, EC 1.3.1.98). Catalysed by UDP-N-acetylmuramate dehydrogenase: LJP_1265c. Alternatively: UDP-N-acetylmuramate + NADP+ <=> UDP-N-acetyl-3-(1-carboxyvinyl)-D-glucosamine + NADPH + H+ (R03192, EC 1.3.1.98). Catalysed by UDP-N-acetylmuramate dehydrogenase: LJP_1265c.

## Glycolysis, core module involving three-carbon compounds (module M00002, complete in this genome)
Step 1: Glycerone phosphate <=> D-Glyceraldehyde 3-phosphate. D-Glyceraldehyde 3-phosphate <=> Glycerone phosphate (R01015, EC 5.3.1.1). Catalysed by triosephosphate isomerase (TIM): LJP_1278c.
Step 2: D-Glyceraldehyde 3-phosphate <=> 3-Phospho-D-glyceroyl phosphate. D-Glyceraldehyde 3-phosphate + Orthophosphate + NAD+ <=> 3-Phospho-D-glyceroyl phosphate + NADH + H+ (R01061, EC 1.2.1.12). Catalysed by glyceraldehyde 3-phosphate dehydrogenase (phosphorylating): LJP_1280c.
Step 3: 3-Phospho-D-glyceroyl phosphate <=> 3-Phospho-D-glycerate. ATP + 3-Phospho-D-glycerate <=> ADP + 3-Phospho-D-glyceroyl phosphate (R01512, EC 2.7.2.3). Catalysed by phosphoglycerate kinase: LJP_1279c.
Step 4: 3-Phospho-D-glycerate <=> 2-Phospho-D-glycerate. 2-Phospho-D-glycerate <=> 3-Phospho-D-glycerate (R01518, EC 5.4.2.11). Catalysed by 2,3-bisphosphoglycerate-dependent phosphoglycerate mutase: LJP_0169, LJP_0351.
Step 5: 2-Phospho-D-glycerate <=> Phosphoenolpyruvate. 2-Phospho-D-glycerate <=> Phosphoenolpyruvate + H2O (R00658, EC 4.2.1.11). Catalysed by enolase 1/2/3: LJP_0822, LJP_0920, LJP_1277c.
Step 6: Phosphoenolpyruvate <=> Pyruvate. ATP + Pyruvate <=> ADP + Phosphoenolpyruvate (R00200, EC 2.7.1.40). Catalysed by pyruvate kinase: LJP_1084c.

## Pentose phosphate pathway, oxidative phase, glucose-6P => ribulose-5P (module M00006, complete in this genome)
Step 1: beta-D-Glucose 6-phosphate <=> D-Glucono-1,5-lactone 6-phosphate. beta-D-Glucose 6-phosphate + NADP+ <=> D-Glucono-1,5-lactone 6-phosphate + NADPH + H+ (R02736, EC 1.1.1.363, 1.1.1.49). Catalysed by glucose-6-phosphate 1-dehydrogenase: LJP_0456. Alternatively: beta-D-Glucose 6-phosphate + NAD+ <=> D-Glucono-1,5-lactone 6-phosphate + NADH + H+ (R10907, EC 1.1.1.363). Catalysed by glucose-6-phosphate 1-dehydrogenase: LJP_0456.
Step 2: D-Glucono-1,5-lactone 6-phosphate <=> 6-Phospho-D-gluconate. D-Glucono-1,5-lactone 6-phosphate + H2O <=> 6-Phospho-D-gluconate (R02035, EC 3.1.1.31). Catalysed by 6-phosphogluconolactonase: LJP_1325.
Step 3: 6-Phospho-D-gluconate <=> D-Ribulose 5-phosphate. 6-Phospho-D-gluconate + NADP+ <=> D-Ribulose 5-phosphate + CO2 + NADPH + H+ (R01528, EC 1.1.1.44). Catalysed by 6-phosphogluconate dehydrogenase: LJP_1789c. Alternatively: 6-Phospho-D-gluconate + NAD+ <=> D-Ribulose 5-phosphate + CO2 + NADH + H+ (R10221, EC 1.1.1.343). Catalysed by 6-phosphogluconate dehydrogenase: LJP_1789c.

## Coenzyme A biosynthesis, pantothenate => CoA (module M00120, complete in this genome)
Step 1: Pantothenate <=> D-4'-Phosphopantothenate. ATP + Pantothenate <=> ADP + D-4'-Phosphopantothenate (R03018, EC 2.7.1.33). Catalysed by type I pantothenate kinase: LJP_1589c.
Step 2: D-4'-Phosphopantothenate <=> (R)-4'-Phosphopantothenoyl-L-cysteine. CTP + D-4'-Phosphopantothenate + L-Cysteine <=> CMP + Diphosphate + (R)-4'-Phosphopantothenoyl-L-cysteine (R04231, EC 6.3.2.5). Catalysed by phosphopantothenoylcysteine decarboxylase / phosphopantothenate---cysteine ligase: LJP_1250c.
Step 3: (R)-4'-Phosphopantothenoyl-L-cysteine <=> Pantetheine 4'-phosphate. (R)-4'-Phosphopantothenoyl-L-cysteine <=> Pantetheine 4'-phosphate + CO2 (R03269, EC 4.1.1.36). Catalysed by phosphopantothenoylcysteine decarboxylase / phosphopantothenate---cysteine ligase: LJP_1250c.
Step 4: Pantetheine 4'-phosphate <=> Dephospho-CoA. ATP + Pantetheine 4'-phosphate <=> Diphosphate + Dephospho-CoA (R03035, EC 2.7.7.3). Catalysed by pantetheine-phosphate adenylyltransferase: LJP_1156c.
Step 5: Dephospho-CoA <=> CoA. ATP + Dephospho-CoA <=> ADP + CoA (R00130, EC 2.7.1.24). Catalysed by dephospho-CoA kinase: LJP_1391c.

## C1-unit interconversion, prokaryotes (module M00140, complete in this genome)
Step 1: Tetrahydrofolate <=> 5,10-Methylenetetrahydrofolate. 5,10-Methylenetetrahydrofolate + Glycine + H2O <=> Tetrahydrofolate + L-Serine (R00945, EC 2.1.2.1). Catalysed by glycine hydroxymethyltransferase: LJP_0272.
Step 2: 5,10-Methylenetetrahydrofolate <=> 5,10-Methenyltetrahydrofolate. 5,10-Methylenetetrahydrofolate + NADP+ <=> 5,10-Methenyltetrahydrofolate + NADPH (R01220, EC 1.5.1.5). Catalysed by methylenetetrahydrofolate dehydrogenase (NADP+) / methenyltetrahydrofolate cyclohydrolase: LJP_0670, LJP_0946c.
Step 3: 5,10-Methenyltetrahydrofolate <=> 10-Formyltetrahydrofolate. 5,10-Methenyltetrahydrofolate + H2O <=> 10-Formyltetrahydrofolate + H+ (R01655, EC 3.5.4.9). Catalysed by methylenetetrahydrofolate dehydrogenase (NADP+) / methenyltetrahydrofolate cyclohydrolase: LJP_0670, LJP_0946c.
Step 4: 10-Formyltetrahydrofolate <=> Tetrahydrofolate. Tetrahydrofolate + Formate + ATP <=> ADP + Orthophosphate + 10-Formyltetrahydrofolate (R00943, EC 6.3.4.3). Catalysed by formate--tetrahydrofolate ligase: LJP_0973.

## Galactose degradation, Leloir pathway, galactose => alpha-D-glucose-1P (module M00632, complete in this genome)
Step 1: D-Galactose <=> alpha-D-Galactose (R10619, EC 5.1.3.3). Catalysed by aldose 1-epimerase: LJP_1291c.
Step 2: alpha-D-Galactose <=> alpha-D-Galactose 1-phosphate. ATP + alpha-D-Galactose <=> ADP + alpha-D-Galactose 1-phosphate (R01092, EC 2.7.1.6). Catalysed by galactokinase: LJP_1293c.
Step 3: alpha-D-Galactose 1-phosphate + UDP-glucose <=> UDP-alpha-D-galactose + D-Glucose 1-phosphate. UDP-glucose + alpha-D-Galactose 1-phosphate <=> D-Glucose 1-phosphate + UDP-alpha-D-galactose (R00955, EC 2.7.7.12). Catalysed by UDPglucose--hexose-1-phosphate uridylyltransferase: LJP_1292c.
Step 4: UDP-alpha-D-galactose <=> UDP-glucose. UDP-glucose <=> UDP-alpha-D-galactose (R00291, EC 5.1.3.2). Catalysed by UDP-glucose 4-epimerase: LJP_1299, LJP_1518.

## dTDP-L-Rha biosynthesis, Glc-1P => dTDP-L-Rha (module M00793, complete in this genome)
Step 1: D-Glucose 1-phosphate <=> dTDP-glucose. dTTP + D-Glucose 1-phosphate <=> Diphosphate + dTDP-glucose (R02328, EC 2.7.7.24). Catalysed by glucose-1-phosphate thymidylyltransferase: LJP_1113c.
Step 2: dTDP-glucose <=> dTDP-4-oxo-6-deoxy-D-glucose. dTDP-glucose <=> dTDP-4-oxo-6-deoxy-D-glucose + H2O (R06513, EC 4.2.1.46). Catalysed by dTDP-glucose 4,6-dehydratase: LJP_1114c.
Step 3: dTDP-4-oxo-6-deoxy-D-glucose <=> dTDP-4-dehydro-beta-L-rhamnose (R06514, EC 5.1.3.13). Catalysed by dTDP-4-dehydrorhamnose 3,5-epimerase: LJP_1112c.
Step 4: dTDP-4-dehydro-beta-L-rhamnose <=> dTDP-L-rhamnose. dTDP-L-rhamnose + NADP+ <=> dTDP-4-dehydro-beta-L-rhamnose + NADPH + H+ (R02777, EC 1.1.1.133). Catalysed by dTDP-4-dehydrorhamnose reductase: LJP_1111c.

## C10-C20 isoprenoid biosynthesis, bacteria (module M00364, complete in this genome)
Step 1: Dimethylallyl diphosphate + Isopentenyl diphosphate <=> Geranyl diphosphate. Dimethylallyl diphosphate + Isopentenyl diphosphate <=> Diphosphate + Geranyl diphosphate (R01658, EC 2.5.1.1). Catalysed by geranylgeranyl diphosphate synthase, type II: LJP_0673.
Step 2: Geranyl diphosphate + Isopentenyl diphosphate <=> trans,trans-Farnesyl diphosphate. Geranyl diphosphate + Isopentenyl diphosphate <=> Diphosphate + trans,trans-Farnesyl diphosphate (R02003, EC 2.5.1.10). Catalysed by geranylgeranyl diphosphate synthase, type II: LJP_0673.
Step 3: trans,trans-Farnesyl diphosphate + Isopentenyl diphosphate <=> Geranylgeranyl diphosphate. trans,trans-Farnesyl diphosphate + Isopentenyl diphosphate <=> Diphosphate + Geranylgeranyl diphosphate (R02061, EC 2.5.1.29). Catalysed by geranylgeranyl diphosphate synthase, type II: LJP_0673.

## Phosphate acetyltransferase-acetate kinase pathway, acetyl-CoA => acetate (module M00579, complete in this genome)
Step 1: Acetyl-CoA <=> Acetyl phosphate. Acetyl-CoA + Orthophosphate <=> CoA + Acetyl phosphate (R00230, EC 2.3.1.8). Catalysed by phosphate acetyltransferase: LJP_1268c.
Step 2: Acetyl phosphate <=> Acetate. ATP + Acetate <=> ADP + Acetyl phosphate (R00315, EC 2.7.2.1). Catalysed by acetate kinase: LJP_0471, LJP_1241c.

## Pentose phosphate pathway (Pentose phosphate cycle) (module M00004, partly present)
Step 1: beta-D-Glucose 6-phosphate <=> D-Glucono-1,5-lactone 6-phosphate. Reaction R02736 (LJP_0456), as in step 1 of module M00006. Alternatively: Reaction R10907 (LJP_0456), as in step 1 of module M00006.
Step 2: D-Glucono-1,5-lactone 6-phosphate <=> 6-Phospho-D-gluconate. Reaction R02035 (LJP_1325), as in step 2 of module M00006.
Step 3: 6-Phospho-D-gluconate <=> D-Ribulose 5-phosphate. Reaction R01528 (LJP_1789c), as in step 3 of module M00006. Alternatively: Reaction R10221 (LJP_1789c), as in step 3 of module M00006.
Step 4: D-Ribulose 5-phosphate <=> D-Xylulose 5-phosphate (R01529, EC 5.1.3.1). Catalysed by ribulose-phosphate 3-epimerase: LJP_0685.
Step 5: From the product of step 3: D-Ribulose 5-phosphate <=> D-Ribose 5-phosphate. D-Ribose 5-phosphate <=> D-Ribulose 5-phosphate (R01056, EC 5.3.1.6). Catalysed by ribose 5-phosphate isomerase A: LJP_0605.
Step 6: D-Ribose 5-phosphate + D-Xylulose 5-phosphate <=> Sedoheptulose 7-phosphate + D-Glyceraldehyde 3-phosphate. Reaction R01641. No gene is listed for this step.
Step 7: Sedoheptulose 7-phosphate + D-Glyceraldehyde 3-phosphate <=> D-Erythrose 4-phosphate + D-Fructose 6-phosphate. Reaction R08575. No gene is listed for this step.
Step 8: D-Erythrose 4-phosphate + D-Xylulose 5-phosphate <=> D-Fructose 6-phosphate + D-Glyceraldehyde 3-phosphate. Reaction R01067. No gene is listed for this step.
Step 9: D-Fructose 6-phosphate <=> alpha-D-Glucose 6-phosphate. alpha-D-Glucose 6-phosphate <=> D-Fructose 6-phosphate (R13199, EC 5.3.1.9). Catalysed by glucose-6-phosphate isomerase: LJP_1230c.
Step 10: alpha-D-Glucose 6-phosphate <=> beta-D-Glucose 6-phosphate (R02739, EC 5.3.1.9). Catalysed by glucose-6-phosphate isomerase: LJP_1230c.

## Glycolysis (Embden-Meyerhof pathway), glucose => pyruvate (module M00001, partly present)
Step 1: alpha-D-Glucose <=> alpha-D-Glucose 6-phosphate. Reaction R01786 or R02189 or R09085. No gene is listed for this step.
Step 2: alpha-D-Glucose 6-phosphate <=> D-Fructose 6-phosphate. Reaction R13199 (LJP_1230c), as in step 9 of module M00004.
Step 3: D-Fructose 6-phosphate <=> D-Fructose 1,6-bisphosphate. ATP + D-Fructose 6-phosphate <=> ADP + D-Fructose 1,6-bisphosphate (R00756, EC 2.7.1.11). Catalysed by 6-phosphofructokinase 1: LJP_1085c.
Step 4: D-Fructose 1,6-bisphosphate <=> Glycerone phosphate + D-Glyceraldehyde 3-phosphate (R01068, EC 4.1.2.13). Catalysed by fructose-bisphosphate aldolase, class II: LJP_0507.
Step 5: Glycerone phosphate <=> D-Glyceraldehyde 3-phosphate. Reaction R01015 (LJP_1278c), as in step 1 of module M00002.
Step 6: D-Glyceraldehyde 3-phosphate <=> 3-Phospho-D-glyceroyl phosphate. Reaction R01061 (LJP_1280c), as in step 2 of module M00002.
Step 7: 3-Phospho-D-glyceroyl phosphate <=> 3-Phospho-D-glycerate. Reaction R01512 (LJP_1279c), as in step 3 of module M00002.
Step 8: 3-Phospho-D-glycerate <=> 2-Phospho-D-glycerate. Reaction R01518 (LJP_0169, LJP_0351), as in step 4 of module M00002.
Step 9: 2-Phospho-D-glycerate <=> Phosphoenolpyruvate. Reaction R00658 (LJP_0822, LJP_0920, LJP_1277c), as in step 5 of module M00002.
Step 10: Phosphoenolpyruvate <=> Pyruvate. Reaction R00200 (LJP_1084c), as in step 6 of module M00002.

## De novo pyrimidine biosynthesis, glutamine (+ PRPP) => UMP (module M00051, partly present)
Step 1: L-Glutamine <=> Carbamoyl phosphate. 2 ATP + L-Glutamine + HCO3- + H2O <=> 2 ADP + Orthophosphate + L-Glutamate + Carbamoyl phosphate (R00575, EC 6.3.5.5). Catalysed by carbamoyl-phosphate synthase large subunit: LJP_0904, LJP_0977; carbamoyl-phosphate synthase small subunit: LJP_0903, LJP_0976.
Step 2: Carbamoyl phosphate <=> N-Carbamoyl-L-aspartate. Carbamoyl phosphate + L-Aspartate <=> Orthophosphate + N-Carbamoyl-L-aspartate (R01397, EC 2.1.3.2). Catalysed by aspartate carbamoyltransferase catalytic subunit: LJP_0901.
Step 3: N-Carbamoyl-L-aspartate <=> (S)-Dihydroorotate. (S)-Dihydroorotate + H2O <=> N-Carbamoyl-L-aspartate (R01993, EC 3.5.2.3). Catalysed by dihydroorotase: LJP_0902.
Step 4: (S)-Dihydroorotate <=> Orotate. (S)-Dihydroorotate + Fumarate <=> Orotate + Succinate (R01867, EC 1.3.98.1). Catalysed by dihydroorotate dehydrogenase (fumarate): LJP_0899.
Step 5: Orotate + 5-Phospho-alpha-D-ribose 1-diphosphate <=> Orotidine 5'-phosphate. Orotidine 5'-phosphate + Diphosphate <=> Orotate + 5-Phospho-alpha-D-ribose 1-diphosphate (R01870, EC 2.4.2.10). Catalysed by orotate phosphoribosyltransferase: LJP_0897c.
Step 6: Orotidine 5'-phosphate <=> UMP. Orotidine 5'-phosphate <=> UMP + CO2 (R00965, EC 4.1.1.23). Catalysed by orotidine-5'-phosphate decarboxylase: LJP_0898c.

## C5 isoprenoid biosynthesis, mevalonate pathway (module M00095, partly present)
Step 1: Acetyl-CoA <=> Acetoacetyl-CoA. 2 Acetyl-CoA <=> CoA + Acetoacetyl-CoA (R00238, EC 2.3.1.9). Catalysed by acetyl-CoA C-acetyltransferase: LJP_1348c.
Step 2: Acetoacetyl-CoA + Acetyl-CoA <=> (S)-3-Hydroxy-3-methylglutaryl-CoA. (S)-3-Hydroxy-3-methylglutaryl-CoA + CoA <=> Acetyl-CoA + H2O + Acetoacetyl-CoA (R01978, EC 2.3.3.10). Catalysed by hydroxymethylglutaryl-CoA synthase: LJP_1346c.
Step 3: (S)-3-Hydroxy-3-methylglutaryl-CoA <=> (R)-Mevalonate. Reaction R02082. No gene is listed for this step.
Step 4: (R)-Mevalonate <=> (R)-5-Phosphomevalonate. ATP + (R)-Mevalonate <=> ADP + (R)-5-Phosphomevalonate (R02245, EC 2.7.1.36). Catalysed by mevalonate kinase: LJP_0957c.
Step 5: (R)-5-Phosphomevalonate <=> (R)-5-Diphosphomevalonate. ATP + (R)-5-Phosphomevalonate <=> ADP + (R)-5-Diphosphomevalonate (R03245, EC 2.7.4.2). Catalysed by phosphomevalonate kinase: LJP_0955c.
Step 6: (R)-5-Diphosphomevalonate <=> Isopentenyl diphosphate. ATP + (R)-5-Diphosphomevalonate <=> ADP + Orthophosphate + Isopentenyl diphosphate + CO2 (R01121, EC 4.1.1.33). Catalysed by diphosphomevalonate decarboxylase: LJP_0956c.
Step 7: Isopentenyl diphosphate <=> Dimethylallyl diphosphate (R01123, EC 5.3.3.2). Catalysed by isopentenyl-diphosphate Delta-isomerase: LJP_0954c.

## Guanine ribonucleotide biosynthesis, IMP => GDP,GTP (module M00050, partly present)
Step 1: IMP <=> Xanthosine 5'-phosphate. IMP + NAD+ + H2O <=> Xanthosine 5'-phosphate + NADH + H+ (R01130, EC 1.1.1.205). Catalysed by IMP dehydrogenase: LJP_0053c.
Step 2: Xanthosine 5'-phosphate <=> GMP. ATP + Xanthosine 5'-phosphate + Ammonia <=> AMP + Diphosphate + GMP (R01230, EC 6.3.5.2). Catalysed by GMP synthase (glutamine-hydrolysing): LJP_0233. Alternatively: ATP + Xanthosine 5'-phosphate + L-Glutamine + H2O <=> AMP + Diphosphate + GMP + L-Glutamate (R01231, EC 6.3.5.2). Catalysed by GMP synthase (glutamine-hydrolysing): LJP_0233.
Step 3: GMP <=> GDP. ATP + GMP <=> ADP + GDP (R00332, EC 2.7.4.8). Catalysed by guanylate kinase: LJP_0677, LJP_1608c.
Step 4: GDP <=> GTP. Reaction R00330. No gene is listed for this step.

## Pyrimidine deoxyribonucleotide biosynthesis, UDP => dTTP (module M00938, partly present)
Step 1: UDP <=> dUDP. dUDP + Thioredoxin disulfide + H2O <=> Thioredoxin + UDP (R02018, EC 1.17.4.1). Catalysed by ribonucleoside-diphosphate reductase beta chain: LJP_1613.
Step 2: dUDP <=> dUTP. Reaction R02331. No gene is listed for this step.
Step 3: dUTP <=> dUMP. dUTP + H2O <=> dUMP + Diphosphate (R02100, EC 3.6.1.23). Catalysed by dUTP diphosphatase: LJP_0374.
Step 4: dUMP <=> dTMP. dUMP + 5,10-Methylenetetrahydrofolate <=> Dihydrofolate + dTMP (R02101, EC 2.1.1.45). Catalysed by thymidylate synthase: LJP_0758.
Step 5: dTMP <=> dTDP. ATP + dTMP <=> ADP + dTDP (R02094, EC 2.7.4.9). Catalysed by dTMP kinase: LJP_0407.
Step 6: dTDP <=> dTTP. Reaction R02093. No gene is listed for this step.

## Adenine ribonucleotide biosynthesis, IMP => ADP,ATP (module M00049, partly present)
Step 1: IMP <=> N6-(1,2-Dicarboxyethyl)-AMP. GTP + IMP + L-Aspartate <=> GDP + Orthophosphate + N6-(1,2-Dicarboxyethyl)-AMP (R01135, EC 6.3.4.4). Catalysed by adenylosuccinate synthase: LJP_0422.
Step 2: N6-(1,2-Dicarboxyethyl)-AMP <=> AMP. N6-(1,2-Dicarboxyethyl)-AMP <=> Fumarate + AMP (R01083, EC 4.3.2.2). Catalysed by adenylosuccinate lyase: LJP_0423.
Step 3: AMP <=> ADP. ATP + AMP <=> 2 ADP (R00127, EC 2.7.4.3). Catalysed by adenylate kinase: LJP_0325.
Step 4: ADP <=> ATP. Reaction R00331. No gene is listed for this step.

## Pyrimidine ribonucleotide biosynthesis, UMP => UDP/UTP,CDP/CTP (module M00052, partly present)
Step 1: UMP <=> UDP. ATP + UMP <=> ADP + UDP (R00158, EC 2.7.4.22). Catalysed by uridylate kinase: LJP_0731.
Step 2: UDP <=> UTP. Reaction R00156. No gene is listed for this step.
Step 3: UTP <=> CTP. ATP + UTP + Ammonia <=> ADP + Orthophosphate + CTP (R00571, EC 6.3.4.2). Catalysed by CTP synthase: LJP_0228. Alternatively: ATP + UTP + L-Glutamine + H2O <=> ADP + Orthophosphate + CTP + L-Glutamate (R00573, EC 6.3.4.2). Catalysed by CTP synthase: LJP_0228.
Step 4: CTP <=> CDP. Reaction R00570. No gene is listed for this step.

## Cysteine biosynthesis, methionine => cysteine (module M00609, partly present)
Step 1: L-Methionine <=> S-Adenosyl-L-methionine. Orthophosphate + Diphosphate + S-Adenosyl-L-methionine <=> ATP + L-Methionine + H2O (R00177, EC 2.5.1.6). Catalysed by S-adenosylmethionine synthetase: LJP_0495.
Step 2: S-Adenosyl-L-methionine <=> S-Adenosyl-L-homocysteine. Reaction R10404. No gene is listed for this step.
Step 3: S-Adenosyl-L-homocysteine <=> S-Ribosyl-L-homocysteine. S-Adenosyl-L-homocysteine + H2O <=> S-Ribosyl-L-homocysteine + Adenine (R00194, EC 3.2.2.9). Catalysed by adenosylhomocysteine nucleosidase: LJP_1171c.
Step 4: S-Ribosyl-L-homocysteine <=> L-Homocysteine. S-Ribosyl-L-homocysteine <=> (S)-4,5-Dihydroxypentane-2,3-dione + L-Homocysteine (R01291, EC 4.4.1.21). Catalysed by S-ribosylhomocysteine lyase: LJP_1576.
Step 5: L-Homocysteine <=> L-Cystathionine. Reaction R10305. No gene is listed for this step.
Step 6: L-Cystathionine <=> L-Cysteine. Reaction R01001. No gene is listed for this step.

## C4-dicarboxylic acid cycle, phosphoenolpyruvate carboxykinase type (module M00170, partly present)
Step 1: Phosphoenolpyruvate <=> Oxaloacetate. Orthophosphate + Oxaloacetate <=> H2O + Phosphoenolpyruvate + CO2 (R00345, EC 4.1.1.31). Catalysed by phosphoenolpyruvate carboxylase: LJP_0907c.
Step 2: Oxaloacetate <=> L-Aspartate. Reaction R00355. No gene is listed for this step.
Step 3: L-Aspartate <=> Oxaloacetate. Reaction R00355. No gene is listed for this step.
Step 4: Oxaloacetate <=> Phosphoenolpyruvate. ATP + Oxaloacetate <=> ADP + Phosphoenolpyruvate + CO2 (R00341, EC 4.1.1.49). Catalysed by phosphoenolpyruvate carboxykinase (ATP): LJP_0155.

## UDP-Glc biosynthesis, Glc => UDP-Glc (module M00549, partly present)
Step 1: alpha-D-Glucose <=> alpha-D-Glucose 6-phosphate. Reaction R01786 or R02189. No gene is listed for this step.
Step 2: alpha-D-Glucose 6-phosphate <=> D-Glucose 1-phosphate. D-Glucose 1-phosphate <=> alpha-D-Glucose 6-phosphate (R00959, EC 5.4.2.2). Catalysed by phosphoglucomutase: LJP_1290c.
Step 3: D-Glucose 1-phosphate <=> UDP-glucose. UTP + D-Glucose 1-phosphate <=> Diphosphate + UDP-glucose (R00289, EC 2.7.7.9). Catalysed by UTP--glucose-1-phosphate uridylyltransferase: LJP_0628.

## Phosphatidylethanolamine (PE) biosynthesis, PA => PS => PE (module M00093, partly present)
Step 1: Phosphatidate <=> CDP-diacylglycerol. CTP + Phosphatidate <=> Diphosphate + CDP-diacylglycerol (R01799, EC 2.7.7.41). Catalysed by phosphatidate cytidylyltransferase: LJP_0734.
Step 2: CDP-diacylglycerol <=> Phosphatidylserine. Reaction R01800. No gene is listed for this step.
Step 3: Phosphatidylserine <=> Phosphatidylethanolamine. Phosphatidylserine <=> Phosphatidylethanolamine + CO2 (R02055, EC 4.1.1.65). Catalysed by phosphatidylserine decarboxylase: LJP_0543c, LJP_0545c.

## Further reactions
- Acetoacetyl-[acp] <=> (3R)-3-Hydroxybutanoyl-[acyl-carrier protein]. (3R)-3-Hydroxybutanoyl-[acyl-carrier protein] + NADP+ <=> Acetoacetyl-[acp] + NADPH + H+ (R04533, EC 1.1.1.100). Catalysed by 3-oxoacyl-[acyl-carrier protein] reductase: LJP_1317c.
- 3-Oxohexanoyl-[acp] <=> (3R)-3-Hydroxyhexanoyl-[acyl-carrier protein]. (3R)-3-Hydroxyhexanoyl-[acyl-carrier protein] + NADP+ <=> 3-Oxohexanoyl-[acp] + NADPH + H+ (R04953, EC 1.1.1.100). Catalysed by 3-oxoacyl-[acyl-carrier protein] reductase: LJP_1317c.
- 3-Oxooctanoyl-[acp] <=> (3R)-3-Hydroxyoctanoyl-[acyl-carrier protein]. (3R)-3-Hydroxyoctanoyl-[acyl-carrier protein] + NADP+ <=> 3-Oxooctanoyl-[acp] + NADPH + H+ (R04536, EC 1.1.1.100). Catalysed by 3-oxoacyl-[acyl-carrier protein] reductase: LJP_1317c.
- 3-Oxodecanoyl-[acp] <=> (3R)-3-Hydroxydecanoyl-[acyl-carrier protein]. (3R)-3-Hydroxydecanoyl-[acyl-carrier protein] + NADP+ <=> 3-Oxodecanoyl-[acp] + NADPH (R04534, EC 1.1.1.100). Catalysed by 3-oxoacyl-[acyl-carrier protein] reductase: LJP_1317c.
- 3-Oxododecanoyl-[acp] <=> (3R)-3-Hydroxydodecanoyl-[acyl-carrier protein]. (3R)-3-Hydroxydodecanoyl-[acyl-carrier protein] + NADP+ <=> 3-Oxododecanoyl-[acp] + NADPH + H+ (R04964, EC 1.1.1.100). Catalysed by 3-oxoacyl-[acyl-carrier protein] reductase: LJP_1317c.
- 3-Oxotetradecanoyl-[acp] <=> (3R)-3-Hydroxytetradecanoyl-[acyl-carrier protein]. (3R)-3-Hydroxytetradecanoyl-[acyl-carrier protein] + NADP+ <=> 3-Oxotetradecanoyl-[acp] + NADPH + H+ (R04566, EC 1.1.1.100). Catalysed by 3-oxoacyl-[acyl-carrier protein] reductase: LJP_1317c.
- 3-Oxohexadecanoyl-[acp] <=> (3R)-3-Hydroxypalmitoyl-[acyl-carrier protein]. (3R)-3-Hydroxypalmitoyl-[acyl-carrier protein] + NADP+ <=> 3-Oxohexadecanoyl-[acp] + NADPH + H+ (R04543, EC 1.1.1.100). Catalysed by 3-oxoacyl-[acyl-carrier protein] reductase: LJP_1317c.
- 3-Oxohexanoyl-CoA <=> Butanoyl-CoA + Acetyl-CoA. Acetyl-CoA + Butanoyl-CoA <=> CoA + 3-Oxohexanoyl-CoA (R01177, EC 2.3.1.9). Catalysed by acetyl-CoA C-acetyltransferase: LJP_1348c.
- Fumarate <=> (S)-Malate. (S)-Malate <=> Fumarate + H2O (R01082, EC 4.2.1.2). Catalysed by fumarate hydratase, class II: LJP_0835.
- 2-Hydroxymuconate <=> gamma-Oxalocrotonate (R03966, EC 5.3.2.6). Catalysed by 4-oxalocrotonate tautomerase: LJP_0658.
- Acetaldehyde <=> Acetyl-CoA. Acetaldehyde + CoA + NAD+ <=> Acetyl-CoA + NADH + H+ (R00228, EC 1.2.1.10). Catalysed by acetaldehyde dehydrogenase / alcohol dehydrogenase: LJP_1525c.
- 2-Hydroxy-5-methyl-cis,cis-muconate <=> 2-Oxo-5-methyl-cis-muconate (R05389, EC 5.3.2.6). Catalysed by 4-oxalocrotonate tautomerase: LJP_0658.
- D-Erythrose 4-phosphate + Glycerone phosphate <=> Sedoheptulose 1,7-bisphosphate. Sedoheptulose 1,7-bisphosphate <=> Glycerone phosphate + D-Erythrose 4-phosphate (R01829, EC 4.1.2.13). Catalysed by fructose-bisphosphate aldolase, class II: LJP_0507.
- Dihydropteroate <=> Dihydrofolate. ATP + Dihydropteroate + L-Glutamate <=> ADP + Orthophosphate + Dihydrofolate (R02237, EC 6.3.2.12, 6.3.2.17). Catalysed by dihydrofolate synthase / folylpolyglutamate synthase: LJP_1196c.
- Dihydrofolate <=> Tetrahydrofolate. Tetrahydrofolate + NAD+ <=> Dihydrofolate + NADH + H+ (R00936, EC 1.5.1.3). Catalysed by dihydrofolate reductase: LJP_0759.
